One subsystem of KBase model GCF_000764535.1, a genome-scale metabolic model of Sphingomonas taxi: 11 reactions and 9 genes.
The model file names no subsystems; reactions are grouped by the subsystem or pathway that their identifiers have in BiGG, VMH, KEGG or MetaCyc, so a group may be only a fragment of its pathway.

- CoA + apo-ACP ⇌ Adenosine 3-5-bisphosphate + ACP in the cytosol. CoA:apo-[acyl-carrier-protein] pantetheinephosphotransferase (EC 2.7.8.-, 2.7.8.7), encoded by MC45_RS15405.
- ATP + PAN ⇌ ADP + H+ + 4-phosphopantothenate in the cytosol. ATP:pantothenate 4'-phosphotransferase (EC 2.7.1.33), encoded by MC45_RS04960.
- CTP + L-Cysteine + 4-phosphopantothenate → PPi + CMP + 2 H+ + (R)-4'-Phosphopantothenoyl-L-cysteine in the cytosol. (R)-4'-Phosphopantothenate:L-cysteine ligase (EC 6.3.2.5), encoded by MC45_RS01775.
- H+ + (R)-4'-Phosphopantothenoyl-L-cysteine → CO2 + Phosphopantetheine in the cytosol. N-[(R)-4'-Phosphopantothenoyl]-L-cysteine carboxy-lyase (EC 4.1.1.36), encoded by MC45_RS01775.
- ATP + Phosphopantetheine ⇌ PPi + Dephospho-CoA in the cytosol. ATP:pantetheine-4'-phosphate adenylyltransferase (EC 2.7.7.3), encoded by MC45_RS16265.
- ATP + Dephospho-CoA → ADP + CoA + H+ in the cytosol. ATP:dephospho-CoA 3'-phosphotransferase (EC 2.7.1.24), encoded by MC45_RS14535.
- ATP + L-Cysteine + 4-phosphopantothenate → PPi + AMP + 2 H+ + (R)-4'-Phosphopantothenoyl-L-cysteine in the cytosol. (R)-4'-Phosphopantothenate:L-cysteine ligase (EC 6.3.2.5, 6.3.2.51), encoded by MC45_RS01775.
- NADP + Pantoate ⇌ NADPH + H+ + 2-Dehydropantoate in the cytosol. (R)-Pantoate:NADP+ 2-oxidoreductase (EC 1.1.1.169), encoded by MC45_RS08645.
- H2O + 3-Methyl-2-oxobutanoate + 5-10-Methylenetetrahydrofolate ⇌ Tetrahydrofolate + 2-Dehydropantoate in the cytosol. 5,10-Methylenetetrahydrofolate:3-methyl-2-oxobutanoate hydroxymethyltransferase (EC 2.1.2.11), encoded by MC45_RS06655.
- NADPH + H+ + ALCTT ⇌ NADP + 2,3-Dihydroxy-isovalerate in the cytosol. 2,3-Dihydroxy-3-methylbutanoate:NADP+ oxidoreductase (isomerizing) (EC 1.1.1.86), encoded by MC45_RS08645.
- 2,3-Dihydroxy-isovalerate → H2O + 3-Methyl-2-oxobutanoate in the cytosol. 2,3-Dihydroxy-3-methylbutanoate hydro-lyase (EC 4.2.1.9), encoded by MC45_RS07825 and MC45_RS02815.

Genes: MC45_RS01775, MC45_RS07825, MC45_RS02815, MC45_RS14535, MC45_RS16265, MC45_RS15405, MC45_RS04960, MC45_RS08645, MC45_RS06655

Subsystem: Pantothenate and CoA biosynthesis